One subsystem of EMBL GEMs Risungbinella massiliensis GD1, a genome-scale metabolic model of Risungbinella massiliensis GD1: 13 reactions and 16 genes.
The model file names no subsystems; reactions are grouped by the subsystem or pathway that their identifiers have in BiGG, VMH, KEGG or MetaCyc, so a group may be only a fragment of its pathway.

1. Aspartate kinase, EC 2.7.2.4
   L-Aspartate + ATP ⇌ 4-Phospho-L-aspartate + ADP  (cytosol)
   Genes: WP_044640796.1 or WP_044642709.1

2. Aspartate-semialdehyde dehydrogenase, EC 1.2.1.11
   L-Aspartate 4-semialdehyde + Nicotinamide adenine dinucleotide phosphate + Phosphate ⇌ 4-Phospho-L-aspartate + H+ + Nicotinamide adenine dinucleotide phosphate - reduced  (cytosol)
   Genes: WP_044642708.1

3. Homoserine dehydrogenase (NADPH), EC 1.1.1.3
   L-Homoserine + Nicotinamide adenine dinucleotide phosphate ⇌ L-Aspartate 4-semialdehyde + H+ + Nicotinamide adenine dinucleotide phosphate - reduced  (cytosol)
   Genes: WP_044640630.1

4. Dihydrodipicolinate synthase
   L-Aspartate 4-semialdehyde + Pyruvate → 2,3-Dihydrodipicolinate + H+ + 2 H2O  (cytosol)
   Genes: WP_044642710.1

5. Dihydrodipicolinate reductase (NADPH), EC 1.3.1.26
   2,3-Dihydrodipicolinate + H+ + Nicotinamide adenine dinucleotide phosphate - reduced → Nicotinamide adenine dinucleotide phosphate + 2,3,4,5-Tetrahydrodipicolinate  (cytosol)
   Genes: WP_044640191.1

6. Tetrahydrodipicolinate succinylase, EC 2.3.1.117
   H2O + Succinyl-CoA + 2,3,4,5-Tetrahydrodipicolinate → Coenzyme A + N-Succinyl-2-L-amino-6-oxoheptanedioate  (cytosol)
   Genes: WP_044641261.1

7. Succinyldiaminopimelate transaminase, EC 2.6.1.17
   2-Oxoglutarate + N-Succinyl-LL-2,6-diaminoheptanedioate ⇌ L-Glutamate + N-Succinyl-2-L-amino-6-oxoheptanedioate  (cytosol)

8. Homoserine kinase, EC 2.7.1.39
   ATP + L-Homoserine → ADP + H+ + O-Phospho-L-homoserine  (cytosol)
   Genes: WP_044640632.1

9. Threonine synthase, EC 4.2.3.1
   H2O + O-Phospho-L-homoserine → Phosphate + L-Threonine  (cytosol)
   Genes: WP_044640631.1

10. Succinyl-diaminopimelate desuccinylase, EC 3.5.1.18
   H2O + N-Succinyl-LL-2,6-diaminoheptanedioate → LL-2,6-Diaminoheptanedioate + Succinate  (cytosol)
   Genes: WP_044640341.1 or WP_044640499.1 or WP_044641064.1 or WP_044642130.1

11. Diaminopimelate epimerase, EC 5.1.1.7
   LL-2,6-Diaminoheptanedioate ⇌ Meso-2,6-Diaminoheptanedioate  (cytosol)
   Genes: WP_044642525.1

12. Diaminopimelate decarboxylase, EC 4.1.1.20
   Meso-2,6-Diaminoheptanedioate + H+ → CO2 + L-Lysine  (cytosol)
   Genes: WP_044640287.1

13. Lysine decarboxylase, EC 4.1.1.18
   H+ + L-Lysine → 1,5-Diaminopentane + CO2  (cytosol)
   Genes: WP_044641786.1

Genes: WP_044642708.1, WP_044640796.1, WP_044642709.1, WP_044640287.1, WP_044642525.1, WP_044640191.1, WP_044642710.1, WP_044640630.1, WP_044640632.1, WP_044641786.1, WP_044640341.1, WP_044640499.1, WP_044641064.1, WP_044642130.1, WP_044641261.1, WP_044640631.1

Subsystem: Threonine and Lysine Metabolism